One subsystem of Path2Models BMID000000141399, a genome-scale metabolic model of Dechloromonas aromatica (strain RCB): 27 reactions and 45 genes.
The model assigns no subsystems; reactions are grouped by the KEGG pathway of their KEGG reaction, so a group may be only a fragment of its pathway. Arrows are two-way because the pipeline did not curate directions.

reaction | equation | compartment | EC | gene rule | PMID
ATP:L-aspartate 4-phosphotransferase | ATP + L-aspartate(1-) <=> 4-phosphonato-L-aspartic acid(2-) + ADP | intracellular | 2.7.2.4 | Daro_2515 or MetaCyc_GI5B_2581_MONOMER | -
L-Aspartate-4-semialdehyde:NADP+ oxidoreductase (phosphorylating) | H(+) + 4-phosphonato-L-aspartic acid(2-) + NADPH <=> L-aspartate 4-semialdehyde + NADP(+) + phosphate | intracellular | 1.2.1.11 | Daro_0865 or MetaCyc_GI5B_899_MONOMER | -
L-Homoserine:NAD+ oxidoreductase | H(+) + NADH(2-) + L-aspartate 4-semialdehyde <=> L-homoserine zwitterion + NAD(+) | intracellular | 1.1.1.3 | Daro_2386 | -
ATP:L-homoserine O-phosphotransferase | H(+) + O-phosphonato-L-homoserine(2-) + ADP <=> ATP + L-homoserine zwitterion | intracellular | 2.7.1.39 | Daro_0057 or Daro_0166 or MetaCyc_GI5B_57_MONOMER or MetaCyc_GI5B_172_MONOMER | -
L-homoserine:NADP+ oxidoreductase | H(+) + L-aspartate 4-semialdehyde + NADPH <=> L-homoserine zwitterion + NADP(+) | intracellular | 1.1.1.3 | Daro_2386 or MetaCyc_GI5B_2449_MONOMER | -
D-Glycerate:NADP+ 2-oxidoreductase | H(+) + 3-hydroxypyruvate + NADPH <=> D-glycerate + NADP(+) | intracellular | 1.1.1.79, 1.1.1.81, 1.1.1.92 | Daro_2118 or Daro_0672 or MetaCyc_GI5B_2180_MONOMER | -
D-Glycerate:NAD+ 2-oxidoreductase | H(+) + NADH(2-) + 3-hydroxypyruvate <=> D-glycerate + NAD(+) | intracellular | 1.1.1.26, 1.1.1.29, 1.1.1.79, 1.1.1.81 | Daro_0672 or Daro_2118 | -
ATP:(R)-glycerate 2-phosphotransferase | H(+) + 2-phospho-D-glycerate + ADP <=> D-glycerate + ATP | intracellular | 2.7.1.165, 2.7.1.31 | MetaCyc_GI5B_2180_MONOMER | -
dihydrolipoylprotein:NAD+ oxidoreductase | H(+) + NADH(2-) + lipoylprotein <=> dihydrolipoylprotein + NAD(+) | intracellular | 1.8.1.4 | Daro_0440 or Daro_2857 | -
S-aminomethyldihydrolipoylprotein:(6S)-tetrahydrofolate aminomethyltransferase (ammonia-forming) | NH4(+) + dihydrolipoylprotein + (6R)-5,10-methylenetetrahydrofolate <=> (6S)-5,6,7,8-tetrahydrofolate + S(8)-aminomethyldihydrolipoylprotein | intracellular | 2.1.2.10 | Daro_2463 or Daro_0603 | -
glycine:lipoylprotein oxidoreductase (decarboxylating and acceptor-aminomethylating) | CO(2) + S(8)-aminomethyldihydrolipoylprotein <=> glycine + lipoylprotein | intracellular | 1.4.4.2 | Daro_2465 | -
5,10-Methylenetetrahydrofolate:glycine hydroxymethyltransferase | (6R)-5,10-methylenetetrahydrofolate + H2O + glycine <=> L-serine + (6S)-5,6,7,8-tetrahydrofolate | intracellular | 2.1.2.1 | Daro_0603 or Daro_2463 or MetaCyc_GI5B_620_MONOMER | -
O-phospho-L-serine phosphohydrolase | H2O + O-phospho-L-serine <=> L-serine + phosphate | intracellular | 3.1.3.2, 3.1.3.26, 3.1.3.3, 3.1.3.8 | Daro_0057 or Daro_1962 or MetaCyc_GI5B_2019_MONOMER | -
L-serine ammonia-lyase | NH4(+) + pyruvate <=> L-serine | intracellular | 4.2.1.13, 4.3.1.15, 4.3.1.17, 4.3.1.19 | Daro_4123 | -
CDP-diacylglycerol:L-serine 3-phosphatidyltransferase | H(+) + CMP + 3-sn-phosphatidyl-L-serine <=> a CDP-diacylglycerol + L-serine | intracellular | 2.7.8.8 | Daro_3072 or MetaCyc_GI5B_3145_MONOMER | -
L-serine hydro-lyase [adding 1-C-(indol-3-yl)glycerol 3-phosphate; L-tryptophan and glyceraldehyde-3-phosphate-forming] | H2O + D-glyceraldehyde 3-phosphate + L-tryptophan zwitterion <=> L-serine + (1S,2R)-1-C-(indol-3-yl)glycerol 3-phosphate(2-) | intracellular | 4.2.1.20 | Daro_0870 or Daro_0871 or Daro_3711 or MetaCyc_GI5B_904_MONOMER or MetaCyc_GI5B_905_MONOMER or MetaCyc_GI5B_3787_MONOMER | -
L-Serine:glyoxylate aminotransferase | L-serine + glyoxylate <=> glycine + 3-hydroxypyruvate | intracellular | 2.6.1.45 | Daro_0603 | -
sarcosine:oxygen oxidoreductase (demethylating) | H2O + sarcosine + dioxygen <=> hydrogen peroxide + glycine + formaldehyde | intracellular | 1.5.3.1 | - | -
3-Phospho-D-glycerate:NAD+ 2-oxidoreductase | H(+) + NADH(2-) + 3-phospho-hydroxypyruvate <=> 3-phospho-D-glycerate + NAD(+) | intracellular | 1.1.1.95 | MetaCyc_GI5B_695_MONOMER | -
2-Phospho-D-glycerate 2,3-phosphomutase | 3-phospho-D-glycerate <=> 2-phospho-D-glycerate | intracellular | 5.4.2.1, 5.4.2.4 | Daro_0233 or Daro_0602 or MetaCyc_GI5B_157_MONOMER or MetaCyc_GI5B_242_MONOMER or MetaCyc_GI5B_619_MONOMER | -
L-threonine:NAD+ oxidoreductase | 2 H(+) + NADH(2-) + L-2-amino-3-oxobutanoate <=> L-threonine zwitterion + NAD(+) | intracellular | 1.1.1.103 | MetaCyc_GI5B_1399_MONOMER | -
L-threonine ammonia-lyase (2-oxobutanoate-forming) | NH4(+) + 2-oxobutanoate <=> L-threonine zwitterion | intracellular | 4.3.1.19 | Daro_4123 or MetaCyc_GI5B_4202_MONOMER | -
O-phospho-L-homoserine phosphate-lyase (adding water;L-threonine-forming) | O-phosphonato-L-homoserine(2-) + H2O <=> L-threonine zwitterion + phosphate | intracellular | 4.2.3.1, 4.2.99.2 | Daro_2382 or MetaCyc_GI5B_2445_MONOMER | -
3-Phosphoserine:2-oxoglutarate aminotransferase | 2-oxoglutarate + O-phospho-L-serine <=> 3-phospho-hydroxypyruvate + L-glutamate | intracellular | 2.6.1.52 | Daro_0984 or Daro_1231 or MetaCyc_GI5B_1019_MONOMER or MetaCyc_GI5B_1274_MONOMER | -
Trimethylaminoacetate:L-homosysteine S-methyltransferase | homocysteine zwitterion + betaine <=> N,N-dimethylglycine zwitterion + L-methionine zwitterion | intracellular | 2.1.1.5 | Daro_0046 | -
aminoacetone:oxygen oxidoreductase(deaminating) | NH4(+) + hydrogen peroxide + methylglyoxal <=> ammonioacetone + H2O + dioxygen | intracellular | 1.4.3.21, 1.4.3.4 | - | -
Creatine amidinohydrolase | H2O + creatine zwitterion <=> urea + sarcosine | intracellular | 3.5.3.3 | - | -

Genes: Daro_0233, Daro_0602, MetaCyc_GI5B_157_MONOMER, MetaCyc_GI5B_242_MONOMER, MetaCyc_GI5B_619_MONOMER, Daro_0672, Daro_2118, Daro_2515, MetaCyc_GI5B_2581_MONOMER, Daro_0984, Daro_1231, MetaCyc_GI5B_1019_MONOMER, MetaCyc_GI5B_1274_MONOMER, Daro_0057, Daro_1962, MetaCyc_GI5B_2019_MONOMER, Daro_0603, Daro_2463, MetaCyc_GI5B_620_MONOMER, Daro_4123, MetaCyc_GI5B_4202_MONOMER, Daro_2382, MetaCyc_GI5B_2445_MONOMER, Daro_0865, MetaCyc_GI5B_899_MONOMER, Daro_0166, MetaCyc_GI5B_57_MONOMER, MetaCyc_GI5B_172_MONOMER, Daro_2465, Daro_2386, MetaCyc_GI5B_2449_MONOMER, MetaCyc_GI5B_2180_MONOMER, Daro_0440, Daro_2857, Daro_3072, MetaCyc_GI5B_3145_MONOMER, Daro_0870, Daro_0871, Daro_3711, MetaCyc_GI5B_904_MONOMER, MetaCyc_GI5B_905_MONOMER, MetaCyc_GI5B_3787_MONOMER, Daro_0046, MetaCyc_GI5B_695_MONOMER, MetaCyc_GI5B_1399_MONOMER

Subsystem: Glycine, serine and threonine metabolism